Pathway: Biosynthesis of nucleotide sugars - Streptococcus pneumoniae INV200 (serotype 14)
KEGG pathway snv01250
Organism: Streptococcus pneumoniae INV200 (serotype 14) (Prokaryotes > Bacteria > Bacilli > Streptococcus)
The steps and any description are KEGG's general ones. This genome's genes are matched to them by orthology.
Class: Pathway map

UDP-MurNAc biosynthesis, Fru-6P => UDP-MurNAc (module M00995, complete in this genome)
1) D-Fructose 6-phosphate => D-Glucosamine 6-phosphate. L-Glutamine + D-Fructose 6-phosphate <=> L-Glutamate + D-Glucosamine 6-phosphate (R00768, EC 2.6.1.16). Catalysed by glutamine---fructose-6-phosphate transaminase (isomerizing): glmS (SPNINV200_02470).
2) D-Glucosamine 6-phosphate => alpha-D-Glucosamine 1-phosphate. alpha-D-Glucosamine 1-phosphate <=> D-Glucosamine 6-phosphate (R02060, EC 5.4.2.10). Catalysed by phosphoglucosamine mutase: SPNINV200_13970.
3) alpha-D-Glucosamine 1-phosphate => N-Acetyl-alpha-D-glucosamine 1-phosphate. Acetyl-CoA + alpha-D-Glucosamine 1-phosphate <=> CoA + N-Acetyl-alpha-D-glucosamine 1-phosphate (R05332, EC 2.3.1.157). Catalysed by bifunctional UDP-N-acetylglucosamine pyrophosphorylase / glucosamine-1-phosphate N-acetyltransferase: gcaD (SPNINV200_09080).
4) N-Acetyl-alpha-D-glucosamine 1-phosphate => UDP-N-acetyl-alpha-D-glucosamine. UTP + N-Acetyl-alpha-D-glucosamine 1-phosphate <=> Diphosphate + UDP-N-acetyl-alpha-D-glucosamine (R00416, EC 2.7.7.23). Catalysed by bifunctional UDP-N-acetylglucosamine pyrophosphorylase / glucosamine-1-phosphate N-acetyltransferase: gcaD.
5) UDP-N-acetyl-alpha-D-glucosamine => UDP-N-acetyl-3-(1-carboxyvinyl)-D-glucosamine. Phosphoenolpyruvate + UDP-N-acetyl-alpha-D-glucosamine <=> UDP-N-acetyl-3-(1-carboxyvinyl)-D-glucosamine + Orthophosphate (R00660, EC 2.5.1.7). Catalysed by UDP-N-acetylglucosamine 1-carboxyvinyltransferase: murZ (SPNINV200_11220), murA1 (SPNINV200_17770).
6) UDP-N-acetyl-3-(1-carboxyvinyl)-D-glucosamine => UDP-N-acetylmuramate. UDP-N-acetylmuramate + NAD+ <=> UDP-N-acetyl-3-(1-carboxyvinyl)-D-glucosamine + NADH + H+ (R03191, EC 1.3.1.98). Catalysed by UDP-N-acetylmuramate dehydrogenase: murB (SPNINV200_12340). Alternatively: UDP-N-acetylmuramate + NADP+ <=> UDP-N-acetyl-3-(1-carboxyvinyl)-D-glucosamine + NADPH + H+ (R03192, EC 1.3.1.98). Catalysed by UDP-N-acetylmuramate dehydrogenase: murB.

UDP-Glc biosynthesis, Glc => UDP-Glc (module M00549, complete in this genome)
1) alpha-D-Glucose => alpha-D-Glucose 6-phosphate. ATP + alpha-D-Glucose <=> ADP + alpha-D-Glucose 6-phosphate (R01786, EC 2.7.1.2). Catalysed by glucokinase: glkA (SPNINV200_05900).
2) alpha-D-Glucose 6-phosphate => D-Glucose 1-phosphate. D-Glucose 1-phosphate <=> alpha-D-Glucose 6-phosphate (R00959, EC 5.4.2.2). Catalysed by phosphoglucomutase: pgmA (SPNINV200_13340).
3) D-Glucose 1-phosphate => UDP-glucose. UTP + D-Glucose 1-phosphate <=> Diphosphate + UDP-glucose (R00289, EC 2.7.7.9). Catalysed by UTP--glucose-1-phosphate uridylyltransferase: hasC (SPNINV200_19040).

UDP-Gal biosynthesis, Gal => UDP-Gal (module M00554, complete in this genome)
1) alpha-D-Galactose => alpha-D-Galactose 1-phosphate. ATP + alpha-D-Galactose <=> ADP + alpha-D-Galactose 1-phosphate (R01092, EC 2.7.1.6). Catalysed by galactokinase: galK (SPNINV200_16730).
2) alpha-D-Galactose 1-phosphate => UDP-alpha-D-galactose. UDP-glucose + alpha-D-Galactose 1-phosphate <=> D-Glucose 1-phosphate + UDP-alpha-D-galactose (R00955, EC 2.7.7.12). Catalysed by UDPglucose--hexose-1-phosphate uridylyltransferase: galT (SPNINV200_16720).

UDP-D-FucNAc4N biosynthesis, UDP-GlcNAc => UDP-D-FucNAc4N (module M01037, complete in this genome)
1) UDP-N-acetyl-alpha-D-glucosamine => UDP-2-acetamido-4-dehydro-2,6-dideoxyglucose. UDP-N-acetyl-alpha-D-glucosamine <=> UDP-2-acetamido-4-dehydro-2,6-dideoxyglucose + H2O (R10266, EC 4.2.1.135). Catalysed by UDP-N-acetylglucosamine 4,6-dehydratase: SPNINV200_00920.
2) UDP-2-acetamido-4-dehydro-2,6-dideoxyglucose => UDP-2-acetamido-4-amino-2,4,6-trideoxy-D-galactose. UDP-2-acetamido-4-dehydro-2,6-dideoxyglucose + L-Glutamate <=> UDP-2-acetamido-4-amino-2,4,6-trideoxy-D-galactose + 2-Oxoglutarate (R13442, EC 2.6.1.-). Catalysed by UDP-4-amino-4,6-dideoxy-N-acetyl-beta-L-altrosamine / UDP-2-acetamido-4-dehydro-2,6-dideoxyglucose transaminase: SPNINV200_16580.

Further reactions
D-Fructose 6-phosphate <=> D-Mannose 6-phosphate. D-Mannose 6-phosphate <=> D-Fructose 6-phosphate (R00772, EC 5.3.1.8). Catalysed by mannose-6-phosphate isomerase: pmi (SPNINV200_06500).
UDP-glucose <=> UDP-alpha-D-galactose (R00291, EC 5.1.3.2). Catalysed by UDP-glucose 4-epimerase: galE (SPNINV200_14390), SPNINV200_16870.
D-Glucose 1-phosphate => ADP-glucose. ATP + D-Glucose 1-phosphate <=> Diphosphate + ADP-glucose (R00948, EC 2.7.7.27). Catalysed by glucose-1-phosphate adenylyltransferase: SPNINV200_10850, glgC (SPNINV200_10860).
alpha-D-Glucose 6-phosphate <=> D-Fructose 6-phosphate (R13199, EC 5.3.1.9). Catalysed by glucose-6-phosphate isomerase: pgi (SPNINV200_18840).
D-Fructose => D-Fructose 6-phosphate. ATP + D-Fructose <=> ADP + D-Fructose 6-phosphate (R00760, EC 2.7.1.4). Catalysed by fructokinase: scrK (SPNINV200_15430).

Modules complete in this genome
UDP-Glc biosynthesis, Glc => UDP-Glc (M00549)
UDP-Gal biosynthesis, Gal => UDP-Gal (M00554)
UDP-GlcNAc biosynthesis, prokaryotes, Fru-6P => UDP-GlcNAc (M00909)
UDP-MurNAc biosynthesis, Fru-6P => UDP-MurNAc (M00995)
UDP-D-FucNAc4N biosynthesis, UDP-GlcNAc => UDP-D-FucNAc4N (M01037)
